Generated by homology with MetaCyc database (JunGeng/Microbiota-D3): Entner-Doudoroff pathway III (semi-phosphorylative)
Organism: Akkermansia muciniphila
3 reactions and 4 genes.

- 2-phospho-D-glycerate <=> 3-phospho-D-glycerate in the system. 2,3-bisphosphoglycerate-independent phosphoglycerate mutase;2,3-bisphosphoglycerate-dependent phosphoglycerate mutase;cofactor-independent phosphoglycerate mutase (EC 5.4.2.12), encoded by WP_012419366.1. Rhea 15904; KEGG R01518.
- 2-phospho-D-glycerate <=> phosphoenolpyruvate + H2O in the system. enolase;phosphoglycerate enolase;phosphopyruvate hydratase (EC 4.2.1.11), encoded by WP_042448795.1 or WP_042448954.1. Rhea 10167; KEGG R00658.
- ADP + phosphoenolpyruvate + H+ => ATP + pyruvate in the system. pyruvate kinase (EC 2.7.1.40), encoded by pyk [WP_012419484.1]. Rhea 18157; KEGG R00200.

Genes: WP_012419366.1, WP_042448795.1, WP_042448954.1, pyk